TRYPTOPHAN METABOLISM in an organism or community that the file does not name
Subsystem of reduced_model_S9 (LewisLabUCSD/iCHO3K), a genome-scale metabolic model of an organism or community that the file does not name. It holds 32 reactions and 49 genes.

1. 3-Hydroxy-L-kynurenine:2-oxoglutarate aminotransferase, EC 2.6.1.7
   2-oxoglutarate + 3-hydroxy-l-kynurenine -> l-glutamate(1-) + 4-(2-amino-3-hydroxyphenyl)-2,4-dioxobutanoate  (mitochondrion)
   Genes: Got2 or LOC100771752 or Kyat3 or Kyat1

2. Spontaneous reaction
   4-(2-amino-3-hydroxyphenyl)-2,4-dioxobutanoate <-> h2o + xanthurenic acid  (mitochondrion)

3. Kynurenine-Oxoglutarate Transaminase
   2-oxoglutarate + 3-hydroxy-l-kynurenine <-> h2o + l-glutamate(1-) + xanthurenic acid  (mitochondrion)
   Genes: Aadat

4. Kynurenine-Oxoglutarate Transaminase
   2-oxoglutarate + l-kynurenine <-> h2o + l-glutamate(1-) + kynurenate  (mitochondrion)
   Genes: Kyat3 or Kyat1

5. 4-(2-Aminophenyl)-2,4-dioxobutanoate dehydratase (mitochondrial)
   4-(2-aminophenyl)-2,4-dioxobutanoate <-> h2o + kynurenate  (mitochondrion)

6. acetyl-CoA C-acetyltransferase, EC 2.3.1.9
   2 acetyl-coa <-> CoA + acetoacetyl-coa  (cytosol)
   Genes: LOC100760000 or LOC103163371

7. acetyl-CoA C-acetyltransferase, mitochondrial
   2 acetyl-coa <-> CoA + acetoacetyl-coa  (mitochondrion)
   Genes: (Hadha and Hadhb) or Acat1 or LOC103163371

8. 3-hydroxyacyl-CoA dehydrogenase (acetoacetyl-CoA) (mitochondria), EC 1.1.1.35
   H+ + NADH + acetoacetyl-coa <-> NAD+ + (s)-3-hydroxybutanoyl-coa  (mitochondrion)
   Genes: Hsd17b10 or Hadh or (Hadha and Hadhb)

9. 3-hydroxyacyl-CoA dehydratase (3-hydroxybutanoyl-CoA) (mitochondria), EC 4.2.1.150, 4.2.1.17, 4.2.1.55
   (s)-3-hydroxybutanoyl-coa <-> h2o + crotonoyl-coa  (mitochondrion)
   Genes: Auh or (Hadha and Hadhb) or Echs1

10. Glutaryl Coenzyme A: (Acceptor) 2, 3-Oxidoreductase (Decarboxylating)
   H+ + ubiquinone-10 + glutaryl coenzyme a <-> co2 + ubiquinol-10 + crotonoyl-coa  (mitochondrion)
   Genes: Gcdh

11. aldehyde dehydrogenase (indole-3-acetaldehyde, NAD), mitochondrial, EC 1.2.1.3
   h2o + NAD+ + indole 3 acetaldehyde c10h9no -> 2 H+ + NADH + indole 3 acetate c10h8no2  (mitochondrion)
   Genes: Aldh1b1 or Aldh4a1 or Aldh2

12. glutaryl-CoA dehydrogenase (mitochondria), EC 1.3.8.6, 1.3.99.7
   H+ + FAD + glutaryl coenzyme a -> co2 + FADH2 + crotonoyl-coa  (mitochondrion)
   Genes: Gcdh

13. 3-hydroxyacyl-CoA dehydrogenase (acetoacetyl-CoA) (peroxisome), EC 1.1.1.35
   H+ + NADH + acetoacetyl-coa <-> NAD+ + (s)-3-hydroxybutanoyl-coa  (peroxisome)
   Genes: Ehhadh or Hsd17b4

14. 3-hydroxyacyl-CoA dehydratase (3-hydroxybutanoyl-CoA) (perioxisome), EC 4.2.1.150, 4.2.1.17, 4.2.1.55
   (s)-3-hydroxybutanoyl-coa <-> h2o + crotonoyl-coa  (peroxisome)
   Genes: Ehhadh or Hsd17b4 or Ech1

15. kynurenine 3-monooxygenase, EC 1.14.13.9
   H+ + o2 + NADPH + l-kynurenine -> h2o + NADP+ + 3 hydroxy l kynurenine c10h12n2o4  (cytosol)
   Genes: Kmo

16. 3-Hydroxy-L-kynurenine:2-oxoglutarate aminotransferase, EC 2.6.1.7
   2-oxoglutarate + 3 hydroxy l kynurenine c10h12n2o4 -> l-glutamate(1-) + 4-(2-amino-3-hydroxyphenyl)-2,4-dioxobutanoate  (cytosol)
   Genes: Aadat or Kyat1

17. Spontaneous reaction
   4-(2-amino-3-hydroxyphenyl)-2,4-dioxobutanoate <-> h2o + xanthurenic acid  (cytosol)

18. Kynurenine-Oxoglutarate Transaminase
   2-oxoglutarate + 3 hydroxy l kynurenine c10h12n2o4 <-> h2o + l-glutamate(1-) + xanthurenic acid  (cytosol)
   Genes: Kyat1 or Kyat3 or LOC100771752

19. Kynurenine-Oxoglutarate Transaminase
   2-oxoglutarate + l-kynurenine <-> h2o + l-glutamate(1-) + 4-hydroxy-2-quinolinecarboxylic acid  (cytosol)
   Genes: Kyat1 or Kyat3 or LOC100771752

20. 4-(2-Aminophenyl)-2,4-dioxobutanoate dehydratase
   4-(2-aminophenyl)-2,4-dioxobutanoate <-> h2o + 4-hydroxy-2-quinolinecarboxylic acid  (cytosol)

21. 3-Hydroxy-L-kynurenine hydrolase, EC 3.7.1.3
   h2o + 3 hydroxy l kynurenine c10h12n2o4 -> l-alanine + 3 hydroxyanthranilate c7h7no3  (cytosol)
   Genes: LOC100771448

22. 3-hydroxyanthranilate 3,4-dioxygenase, EC 1.13.11.6
   o2 + 3 hydroxyanthranilate c7h7no3 -> H+ + 2 amino 3 carboxymuconate semialdehyde c7h6no5  (cytosol)
   Genes: Haao

23. Quinolinate Synthase (Eukaryotic)
   2 amino 3 carboxymuconate semialdehyde c7h6no5 -> H+ + h2o + quinolinic acid  (cytosol)

24. L-Kynurenine:2-oxoglutarate aminotransferase, EC 2.6.1.7
   2-oxoglutarate + l-kynurenine -> l-glutamate(1-) + 4-(2-aminophenyl)-2,4-dioxobutanoate  (cytosol)
   Genes: Aadat or Kyat1

25. L-Kynurenine:2-oxoglutarate aminotransferase, mitochondrial, EC 2.6.1.7
   2-oxoglutarate + l-kynurenine -> l-glutamate(1-) + 4-(2-aminophenyl)-2,4-dioxobutanoate  (mitochondrion)
   Genes: Got2 or LOC100771752 or Kyat3 or Kyat1

26. L-Tryptophan decarboxy-lyase, EC 4.1.1.28
   H+ + l-tryptophan -> co2 + tryptamine cytosol  (cytosol)
   Genes: Ddc

27. Tryptamine:oxygen oxidoreductase(deaminating)(flavin-containing), EC 1.4.3.21, 1.4.3.22, 1.4.3.4
   h2o + o2 + tryptamine cytosol -> ammonium + hydrogen peroxide + indole 3 acetaldehyde c10h9no  (cytosol)
   Genes: Maob or LOC100763954 or LOC100760815 or Aoc2

28. aldehyde dehydrogenase (indole-3-acetaldehyde, NAD), EC 1.2.1.3
   h2o + NAD+ + indole 3 acetaldehyde c10h9no -> 2 H+ + NADH + indole 3 acetate c10h8no2  (cytosol)
   Genes: LOC100756470 or LOC100757371 or Aldh7a1 or Aldh1a2 or LOC100757658 or Aldh3b2 or Aldh1a2 or LOC100755596 or LOC100761706 or LOC100768367 or LOC100768654 or Aldh1a2 or Aldh9a1 or Aldh1a3

29. RE1711
   NADP+ + 5-hydroxytryptophol <-> H+ + NADPH + 5-hydroxyindoleacetaldehyde  (cytosol)

30. 5-Hydroxyindoleacetaldehyde:oxygen oxidoreductase, EC 1.2.3.1
   h2o + o2 + 5-hydroxyindoleacetaldehyde -> H+ + hydrogen peroxide + 5-hydroxyindoleacetate  (cytosol)
   Genes: LOC100759157 or LOC100760212 or LOC100765484 or LOC113830655 or LOC100760504

31. 5-Hydroxyindoleacetaldehyde:NAD+ oxidoreductase Tryptophan metabolism EC:1.2.1.3
   h2o + NAD+ + 5-hydroxyindoleacetaldehyde <-> 2 H+ + NADH + 5-hydroxyindoleacetate  (cytosol)
   Genes: Aldh7a1 or LOC100757658 or Aldh1b1

32. RE1711, EC 1.1.1.1
   NAD+ + 5-hydroxytryptophol <-> H+ + NADH + 5-hydroxyindoleacetaldehyde  (cytosol)
   Genes: LOC100767633 or LOC100773005 or LOC100756617

Genes: Haao, Aadat, Kyat1, Got2, LOC100771752, Kyat3, LOC100759157, LOC100760212, LOC100765484, LOC113830655, LOC100760504, Aldh7a1, LOC100757658, Aldh1b1, LOC100760000, LOC103163371, Hadha, Hadhb, Acat1, LOC100756470, LOC100757371, Aldh1a2, Aldh3b2, LOC100755596, LOC100761706, LOC100768367, LOC100768654, Aldh9a1, Aldh1a3, Aldh4a1, Aldh2, Auh, Echs1, Gcdh, Hsd17b10, Hadh, Ehhadh, Hsd17b4, LOC100771448, Kmo, Ddc, LOC100767633, LOC100773005, LOC100756617, Maob, LOC100763954, LOC100760815, Aoc2, Ech1